One subsystem of 793 (emmaatlls/git_repository_emma), a genome-scale metabolic model of an organism or community that the file does not name: 123 reactions and 145 genes.
The model file names no subsystems; reactions are grouped by the subsystem or pathway that their identifiers have in BiGG, VMH, KEGG or MetaCyc, so a group may be only a fragment of its pathway.

reaction | equation | compartment | EC | gene rule | PMID
Acyl-carrier protein synthase | Apoprotein + CoA → Acyl carrier protein + Adenosine 3',5'-bisphosphate | cytosol | 2.7.8.7 | COIDJP_00406 | -
4-amino-4-deoxychorismate synthase | Chorismate + L-Glutamine → 4-amino-4-deoxychorismate + L-Glutamate | cytosol | 2.6.1.85 | COIDJP_00799 | -
4-aminobenzoate synthase | 4-amino-4-deoxychorismate → 4-Aminobenzoate + H+ + Pyruvate | cytosol | 4.1.3.38 | COIDJP_00511 | -
1-deoxy-D-xylulose 5-phosphate synthase | Glyceraldehyde 3-phosphate + H+ + Pyruvate → CO2 + 1-deoxy-D-xylulose 5-phosphate | cytosol | 2.2.1.7 | COIDJP_06022 | -
1-deoxy-D-xylulose reductoisomerase | 1-deoxy-D-xylulose 5-phosphate + H+ + NADPH → 2-C-methyl-D-erythritol 4-phosphate + NADP+ | cytosol | 1.1.1.267 | COIDJP_04155 | -
2-C-methyl-D-erythritol 4-phosphate cytidylyltransferase | 2-C-methyl-D-erythritol 4-phosphate + CTP + H+ → 4-(cytidine 5'-diphospho)-2-C-methyl-D-erythritol + Diphosphate | cytosol | 2.7.7.60 | COIDJP_04139 | -
4-(cytidine 5'-diphospho)-2-C-methyl-D-erythritol kinase | 4-(cytidine 5'-diphospho)-2-C-methyl-D-erythritol + ATP → 2-phospho-4-(cytidine 5'-diphospho)-2-C-methyl-D-erythritol + ADP + H+ | cytosol | 2.7.1.148 | COIDJP_06330 | -
2-C-methyl-D-erythritol 2,4-cyclodiphosphate synthase | 2-phospho-4-(cytidine 5'-diphospho)-2-C-methyl-D-erythritol → 2-C-methyl-D-erythritol 2,4-cyclodiphosphate + CMP | cytosol | 4.6.1.12 | - | -
Pyridoxine 5'-phosphate synthase | 1-deoxy-D-xylulose 5-phosphate + NAD+ + O-Phospho-4-hydroxy-L-threonine → CO2 + 2 H2O + H+ + NADH + Pyridoxine 5'-phosphate + Phosphate | cytosol | - | COIDJP_04291 and COIDJP_05893 | -
Pyridoxine 5'-phosphate oxidase | O2 + Pyridoxine 5'-phosphate → Hydrogen peroxide + Pyridoxal 5'-phosphate | cytosol | 1.4.3.5 | COIDJP_04016 | -
D-alanine transaminase | D-Alanine + Pyridoxal 5'-phosphate → Pyridoxamine 5'-phosphate + Pyruvate | cytosol | - | COIDJP_00345 | -
Hypothetical enyme | H2O + Pyridoxamine 5'-phosphate → Phosphate + Pyridoxamine | cytosol | 3.1.3.74 | - | -
Pyridoxamine kinase | ATP + Pyridoxamine → ADP + H+ + Pyridoxamine 5'-phosphate | cytosol | 2.7.1.35 | COIDJP_05401 | -
Pyridoxamine 5'-phosphate oxidase | H2O + O2 + Pyridoxamine 5'-phosphate → Hydrogen peroxide + Ammonium + Pyridoxal 5'-phosphate | cytosol | 1.4.3.5 | COIDJP_04016 | -
Alanine transaminase | L-Alanine + Pyridoxal 5'-phosphate → Pyridoxamine 5'-phosphate + Pyruvate | cytosol | - | COIDJP_00345 | -
Thiazole phosphate synthesis | ATP + L-Cysteine + 1-deoxy-D-xylulose 5-phosphate + L-Tyrosine → 4-Hydroxy-benzyl alcohol + 4-Methyl-5-(2-phosphoethyl)-thiazole + L-Alanine + AMP + CO2 + H2O + H+ + Diphosphate | cytosol | - | COIDJP_04172 or COIDJP_06147 or (COIDJP_03558 and COIDJP_05019 and COIDJP_05691 and COIDJP_05692) or (COIDJP_04324 and COIDJP_05019 and COIDJP_05691 and COIDJP_05692) | -
Thiamine-phosphate diphosphorylase | 2-Methyl-4-amino-5-hydroxymethylpyrimidine diphosphate + 4-Methyl-5-(2-phosphoethyl)-thiazole + H+ → Diphosphate + Thiamin monophosphate | cytosol | 2.5.1.3 | COIDJP_06088 | -
Thiamine-phosphate kinase | ATP + Thiamin monophosphate → ADP + Thiamine diphosphate | cytosol | 2.7.4.16 | COIDJP_06016 | -
Thiamin pyrophosphatase | H2O + Thiamine diphosphate → H+ + Phosphate + Thiamin monophosphate | cytosol | 3.6.1.-, 3.6.1.15 | COIDJP_03188 or COIDJP_05696 | -
Dihydrofolate synthase | ATP + Dihydropteroate + L-Glutamate → ADP + 7,8-Dihydrofolate + H+ + Phosphate | cytosol | 6.3.2.12, 6.3.2.17 | COIDJP_01052 | -
Dihydrofolate reductase | 7,8-Dihydrofolate + H+ + NADPH ⇌ NADP+ + 5,6,7,8-Tetrahydrofolate | cytosol | 1.5.1.3 | COIDJP_01271 or COIDJP_04454 or COIDJP_05659 | -
Gamma-glutamylcysteine synthetase | ATP + L-Cysteine + L-Glutamate → ADP + Gamma-L-Glutamyl-L-cysteine + H+ + Phosphate | cytosol | 6.3.2.2 | - | -
Glutathione synthetase | ATP + Gamma-L-Glutamyl-L-cysteine + Glycine → ADP + Reduced glutathione + H+ + Phosphate | cytosol | 6.3.2.3 | COIDJP_05715 | -
Formaldehyde glutathione ligase (spontaneous) | Formaldehyde + Reduced glutathione ⇌ Hydroxymethylglutathione | cytosol | 4.4.1.22 | none (spontaneous) | -
Formaldehyde dehydrogenase | Hydroxymethylglutathione + NAD+ ⇌ S-Formylglutathione + H+ + NADH | cytosol | 1.1.1.284 | COIDJP_02392 or COIDJP_02994 or COIDJP_04137 | -
S-Formylglutathione hydralase | S-Formylglutathione + H2O → Formate + Reduced glutathione + H+ | cytosol | 3.1.2.12 | COIDJP_04136 | -
Glutathione oxidoreductase | Oxidized glutathione + H+ + NADPH ⇌ 2 Reduced glutathione + NADP+ | cytosol | 1.8.1.7 | COIDJP_02648 | -
Glutamyl-tRNA synthetase | ATP + L-Glutamate + TRNA (Glu) → AMP + L-Glutamyl-tRNA(Glu) + Diphosphate | cytosol | 6.1.1.17, 6.1.1.24 | COIDJP_01023 or COIDJP_06243 | -
Glutamyl-tRNA reductase | L-Glutamyl-tRNA(Glu) + H+ + NADPH → L-Glutamate 1-semialdehyde + NADP+ + TRNA (Glu) | cytosol | 1.2.1.70 | COIDJP_06333 | -
Glutamate-1-semialdehyde aminotransferase | L-Glutamate 1-semialdehyde ⇌ 5-Amino-4-oxopentanoate | cytosol | 5.4.3.8 | COIDJP_01153 or COIDJP_01241 or COIDJP_06087 | -
Porphobilinogen synthase | 2 5-Amino-4-oxopentanoate → 2 H2O + H+ + Porphobilinogen | cytosol | 4.2.1.24 | COIDJP_03376 or COIDJP_05560 | -
Hydroxymethylbilane synthase | H2O + 4 Porphobilinogen → Hydroxymethylbilane + 4 Ammonium | cytosol | 2.5.1.61, 4.3.1.8 | COIDJP_05543 | -
Uroporphyrinogen-III synthase | Hydroxymethylbilane → H2O + Uroporphyrinogen III | cytosol | 4.2.1.75 | COIDJP_05544 | -
Uroporphyrinogen methyltransferase | 2 S-Adenosyl-L-methionine + Uroporphyrinogen III → 2 S-Adenosyl-L-homocysteine + Dihydrosirohydrochlorin + H+ | cytosol | 2.1.1.107 | COIDJP_00818 or COIDJP_03173 or COIDJP_05545 | -
Sirohydrochlorin dehydrogenase (NAD) | Dihydrosirohydrochlorin + NAD+ → H+ + NADH + Sirohydrochlorin | cytosol | 1.3.1.76 | COIDJP_03173 | -
Sirohydrochlorin ferrochelatase | Fe2+ + Sirohydrochlorin → 3 H+ + Siroheme | cytosol | 4.99.1.4 | COIDJP_03173 | -
Uroporphyrinogen decarboxylase (uroporphyrinogen III) | 4 H+ + Uroporphyrinogen III → 4 CO2 + Coproporphyrinogen III | cytosol | 4.1.1.37 | COIDJP_04950 | -
Coproporphyrinogen oxidase (O2 required) | Coproporphyrinogen III + 2 H+ + O2 → 2 CO2 + 2 H2O + Protoporphyrinogen IX | cytosol | 1.3.3.3 | COIDJP_05327 | -
Protoporphyrinogen oxidase (aerobic) | 1.5 O2 + Protoporphyrinogen IX → 3 H2O + Protoporphyrin | cytosol | 1.3.3.4 | COIDJP_02890 or COIDJP_05546 or COIDJP_05923 or COIDJP_06335 | -
Ferrochelatase | Fe2+ + Protoporphyrin → 2 H+ + Protoheme | cytosol | 4.99.1.1 | COIDJP_02773 or COIDJP_06346 | -
Heme O synthase | Farnesyl diphosphate + H2O + Protoheme → Heme O C49H56FeN4O5 + Diphosphate | cytosol | 2.5.1.- | COIDJP_04401 or COIDJP_05290 | -
Oxygen Independent coproporphyrinogen-III oxidase | 2 S-Adenosyl-L-methionine + Coproporphyrinogen III → 2 CO2 + 2 5'-Deoxyadenosine + 2 L-Methionine + Protoporphyrinogen IX | cytosol | 1.3.98.3, 1.3.99.22 | COIDJP_00853 or COIDJP_05695 | -
5'-deoxyadenosine nuclosidase | 5'-Deoxyadenosine + H2O → 5'-deoxyribose + Adenine | cytosol | - | - | -
O-Phospho-4-hydroxy-L-threonine:2-oxoglutarate aminotransferase | L-Glutamate + 2-Oxo-3-hydroxy-4-phosphobutanoate ⇌ 2-Oxoglutarate + O-Phospho-4-hydroxy-L-threonine | cytosol | 2.6.1.52 | COIDJP_00575 | -
4-Hydroxy-L-threonine synthase | H2O + O-Phospho-4-hydroxy-L-threonine → 4-Hydroxy-L-threonine + Phosphate | cytosol | 4.2.3.1 | COIDJP_00082 | -
Adenosyl cobinamide kinase | Adenosyl cobinamide + ATP → Adenosyl cobinamide phosphate + ADP + H+ | cytosol | 2.7.1.156 | COIDJP_00672 | -
S-adenosylmethione:2-demthylmenaquinole methyltransferase (menaquinone 8) | 2-Demethylmenaquinol 8 + S-Adenosyl-L-methionine → S-Adenosyl-L-homocysteine + H+ + Menaquinol 8 | cytosol | 2.1.1.163 | COIDJP_01571 | -
S-adenosylmethione:2-demethylmenaquinone methyltransferase | 2-Demethylmenaquinone 8 + S-Adenosyl-L-methionine → S-Adenosyl-L-homocysteine + H+ + Menaquinone 8 | cytosol | - | COIDJP_01044 or COIDJP_01571 | -
4-amino-2-methyl-5-phosphomethylpyrimidine synthetase | 5-amino-1-(5-phospho-D-ribosyl)imidazole + H2O + NAD+ → 4-Amino-2-methyl-5-phosphomethylpyrimidine + 2 Formate + 3 H+ + NADH | cytosol | - | COIDJP_04852 | -
Phosphomethylpyrimidine kinase | 4-Amino-2-methyl-5-phosphomethylpyrimidine + ATP → 2-Methyl-4-amino-5-hydroxymethylpyrimidine diphosphate + ADP | cytosol | 2.7.4.7 | COIDJP_06089 | -
2-Methyl-4-amino-5-hydroxymethylpyrimidine diphosphatase | 2-Methyl-4-amino-5-hydroxymethylpyrimidine diphosphate + H2O → 4-Amino-2-methyl-5-phosphomethylpyrimidine + H+ + Phosphate | cytosol | - | COIDJP_03188 | -
Aspartate 1-decarboxylase | L-Aspartate + H+ → Beta-Alanine + CO2 | cytosol | 4.1.1.11, 4.1.1.15 | COIDJP_06232 | -
Pantothenate synthase | Beta-Alanine + ATP + (R)-Pantoate → AMP + H+ + (R)-Pantothenate + Diphosphate | cytosol | 6.3.2.1 | COIDJP_06233 | -
Pantothenate kinase | ATP + (R)-Pantothenate → D-4'-Phosphopantothenate + ADP + H+ | cytosol | 2.7.1.33 | COIDJP_05935 | -
Phosphopantothenate-cysteine ligase | D-4'-Phosphopantothenate + CTP + L-Cysteine → N-((R)-4-Phosphopantothenoyl)-L-cysteine + CMP + H+ + Diphosphate | cytosol | 6.3.2.5 | COIDJP_05482 | -
Phosphopantothenoylcysteine decarboxylase | N-((R)-4-Phosphopantothenoyl)-L-cysteine + H+ → CO2 + Pantetheine 4'-phosphate | cytosol | 4.1.1.36 | COIDJP_05482 | -
Pantetheine-phosphate adenylyltransferase | ATP + H+ + Pantetheine 4'-phosphate → Dephospho-CoA + Diphosphate | cytosol | 2.7.7.3 | COIDJP_05671 | -
Dephospho-CoA kinase | ATP + Dephospho-CoA → ADP + CoA + H+ | cytosol | 2.7.1.24 | COIDJP_06221 | -
L-aspartate oxidase | L-Aspartate + Ubiquinone-8 → H+ + Iminoaspartate + Ubiquinol-8 | cytosol | - | COIDJP_03898 | -
Quinolinate synthase | Dihydroxyacetone phosphate + Iminoaspartate → 2 H2O + Phosphate + Quinolinate | cytosol | 2.5.1.72 | COIDJP_00224 | -
Nicotinate-nucleotide diphosphorylase (carboxylating) | 2 H+ + 5-Phospho-alpha-D-ribose 1-diphosphate + Quinolinate → CO2 + Nicotinate D-ribonucleotide + Diphosphate | cytosol | 2.4.2.19 | COIDJP_04555 | -
L-aspartate oxidase | L-Aspartate + Fumarate → H+ + Iminoaspartate + Succinate | cytosol | 1.5.99 | COIDJP_03898 | -
L-aspartate oxidase | L-Aspartate + O2 → Hydrogen peroxide + H+ + Iminoaspartate | cytosol | 1.4.3.16 | COIDJP_03898 or COIDJP_04497 | -
Chorismate pyruvate lyase | Chorismate → 4-Hydroxybenzoate + Pyruvate | cytosol | 4.1.3.40 | COIDJP_05452 | -
Hydroxybenzoate octaprenyltransferase | 4-Hydroxybenzoate + All-trans-Octaprenyl diphosphate → 3-Octaprenyl-4-hydroxybenzoate + Diphosphate | cytosol | 2.5.1.39 | COIDJP_05451 | -
Octaprenyl-hydroxybenzoate decarboxylase | 3-Octaprenyl-4-hydroxybenzoate + H+ → 2-Octaprenylphenol + CO2 | cytosol | 4.1.1.98 | COIDJP_05571 or COIDJP_06049 | -
2-Octaprenylphenol hydroxylase | 2-Octaprenylphenol + 0.5 O2 → 2-Octaprenyl-6-hydroxyphenol | cytosol | - | COIDJP_04982 | -
3,4-Dihydroxy-2-butanone-4-phosphate synthase | D-Ribulose 5-phosphate → 3,4-dihydroxy-2-butanone 4-phosphate + Formate | cytosol | 4.1.99.12 | COIDJP_01518 or COIDJP_03321 or COIDJP_06013 | -
Riboflavin synthase | 4-(1-D-Ribitylamino)-5-aminouracil + 3,4-dihydroxy-2-butanone 4-phosphate → 6,7-Dimethyl-8-(1-D-ribityl)lumazine + 2 H2O + Phosphate | cytosol | 2.5.1.78, 2.5.1.9 | COIDJP_00344 or COIDJP_06012 | -
Riboflavin synthase | 2 6,7-Dimethyl-8-(1-D-ribityl)lumazine → 4-(1-D-Ribitylamino)-5-aminouracil + Riboflavin C17H20N4O6 | cytosol | 2.5.1.9 | COIDJP_00344 or COIDJP_06014 | -
Flavin reductase | H+ + NADPH + Riboflavin C17H20N4O6 → NADP+ + Reduced riboflavin | cytosol | 1.5.1.30, 1.5.1.41 | COIDJP_00170 | -
Flavin reductase (NAD) | H+ + NADH + Riboflavin C17H20N4O6 → NAD+ + Reduced riboflavin | cytosol | 1.5.1.36, 1.5.1.41 | COIDJP_00170 | -
Riboflavin kinase | ATP + Riboflavin C17H20N4O6 → ADP + FMN C17H19N4O9P + H+ | cytosol | 2.7.1.26 | COIDJP_06188 | -
FMN adenylyltransferase | ATP + FMN C17H19N4O9P + H+ → FAD + Diphosphate | cytosol | 2.7.7.2 | COIDJP_06188 | -
FMN reductase | FMN C17H19N4O9P + H+ + NADH → Reduced FMN + NAD+ | cytosol | 1.5.1.-, 1.5.1.36, 1.5.1.39, 1.5.1.41, 1.5.1.42 | COIDJP_00170 or COIDJP_02522 or COIDJP_06154 | -
FMN reductase | FMN C17H19N4O9P + H+ + NADPH → Reduced FMN + NADP+ | cytosol | 1.5.1.-, 1.5.1.38, 1.5.1.39 | COIDJP_00170 or COIDJP_02925 | -
2 3 dihydroxybenzoylserine hydrolase | 2,3-dihydroxybenzoylserine + H2O → 2,3-Dihydroxybenzoate + L-Serine | cytosol | - | - | -
2,3-dihydro-2,3-dihydroxybenzoate dehydrogenase | 2,3-Dihydro-2,3-dihydroxybenzoate + NAD+ ⇌ 2,3-Dihydroxybenzoate + H+ + NADH | cytosol | 1.3.1.28 | COIDJP_00569 or COIDJP_00779 | -
1,4-dihydroxy-2-napthoyl-CoA synthase | H+ + O-Succinylbenzoyl-CoA → 1,4-dihydroxy-2-napthoyl-CoA + H2O | cytosol | - | - | -
1,4-dihydroxy-2-napthoyl-CoA thioesterase | 1,4-dihydroxy-2-napthoyl-CoA + H2O → CoA + 1,4-Dihydroxy-2-naphthoate + H+ | cytosol | - | COIDJP_00214 or COIDJP_00444 or COIDJP_04912 | -
1-hydroxy-2-methyl-2-(E)-butenyl 4-diphosphate reductase (dmpp) | 1-hydroxy-2-methyl-2-(E)-butenyl 4-diphosphate + H+ + NADH → Dimethylallyl diphosphate + H2O + NAD+ | cytosol | 1.17.1.2 | COIDJP_00580 or COIDJP_06192 | -
Dimethylallyltranstransferase | Dimethylallyl diphosphate + Isopentenyl diphosphate → Geranyl diphosphate + Diphosphate | cytosol | 2.5.1.1 | COIDJP_06023 | -
Geranyltranstransferase | Geranyl diphosphate + Isopentenyl diphosphate → Farnesyl diphosphate + Diphosphate | cytosol | 2.5.1.10 | COIDJP_06023 | -
Octaprenyl pyrophosphate synthase | Farnesyl diphosphate + 5 Isopentenyl diphosphate → All-trans-Octaprenyl diphosphate + 5 Diphosphate | cytosol | 2.5.1.90 | COIDJP_06180 | -
Isopentenyl-diphosphate D-isomerase | Isopentenyl diphosphate ⇌ Dimethylallyl diphosphate | cytosol | 5.3.3.2 | COIDJP_04710 | -
Erythrose 4-phosphate dehydrogenase | D-Erythrose 4-phosphate + H2O + NAD+ ⇌ 4-Phospho-D-erythronate + 2 H+ + NADH | cytosol | 1.2.1.72 | COIDJP_05763 | -
Erythronate 4-phosphate (4per) dehydrogenase | 4-Phospho-D-erythronate + NAD+ ⇌ H+ + NADH + 2-Oxo-3-hydroxy-4-phosphobutanoate | cytosol | 1.1.1.290 | COIDJP_00876 or COIDJP_01901 | -
FAD reductase | FAD + H+ + NADH → FADH2 + NAD+ | cytosol | 1.5.1.36, 1.5.1.37, 1.5.1.45 | COIDJP_00170 | -
Fe(III) reduction | FADH2 + 2 Iron (Fe3+) → FAD + 2 Fe2+ + 2 H+ | cytosol | - | COIDJP_00170 | -
GDP diphosphokinase | ATP + GDP → AMP + H+ + Guanosine 3',5'-bis(diphosphate) | cytosol | 2.7.6.5 | COIDJP_00430 or COIDJP_05470 | -
Guanosine-3',5'-bis(diphosphate) 3'-diphosphatase | H2O + Guanosine 3',5'-bis(diphosphate) → GDP + Diphosphate | cytosol | 3.1.7.2 | COIDJP_05470 | -
Glutathione hydralase (periplasmic) | Reduced glutathione + H2O → Cys Gly + L-Glutamate | periplasm | 3.4.19.13 | COIDJP_03159 or COIDJP_06285 | -
GTP cyclohydrolase I | GTP + H2O → 2-Amino-4-hydroxy-6-(erythro-1,2,3-trihydroxypropyl)dihydropteridine triphosphate + Formate + H+ | cytosol | 3.5.4.16 | COIDJP_00741 or COIDJP_04455 or COIDJP_05395 | -
Dihydroneopterin triphosphate pyrophosphatase | 2-Amino-4-hydroxy-6-(erythro-1,2,3-trihydroxypropyl)dihydropteridine triphosphate + H2O → Dihydroneopterin monophosphate + H+ + Diphosphate | cytosol | 3.6.1.67 | COIDJP_00196 or COIDJP_05116 or COIDJP_05643 | -
Dihydroneopterin monophosphate dephosphorylase | Dihydroneopterin monophosphate + H2O → Dihydroneopterin + Phosphate | cytosol | 3.6.1.- | COIDJP_05116 or COIDJP_05643 | -
GTP cyclohydrolase II (25drapp) | GTP + 3 H2O → 2,5-Diamino-6-(ribosylamino)-4-(3H)-pyrimidinone 5'-phosphate + Formate + 2 H+ + Diphosphate | cytosol | 3.5.4.25 | COIDJP_01518 or COIDJP_06013 or COIDJP_06018 | -
Diaminohydroxyphosphoribosylaminopryrimidine deaminase (25drapp) | 2,5-Diamino-6-(ribosylamino)-4-(3H)-pyrimidinone 5'-phosphate + H2O + H+ → 5-Amino-6-(5'-phosphoribosylamino)uracil + Ammonium | cytosol | 3.5.4.26 | COIDJP_06011 | -
5-amino-6-(5-phosphoribosylamino)uracil reductase | 5-Amino-6-(5'-phosphoribosylamino)uracil + H+ + NADPH → 5-Amino-6-(5'-phosphoribitylamino)uracil + NADP+ | cytosol | 1.1.1.193 | COIDJP_06011 | -
Pyrimidine phosphatase | 5-Amino-6-(5'-phosphoribitylamino)uracil + H2O → 4-(1-D-Ribitylamino)-5-aminouracil + Phosphate | cytosol | 3.1.3.-, 3.1.3.104 | COIDJP_03835 or COIDJP_05528 | -
GTP diphosphokinase | ATP + GTP → AMP + Guanosine 3'-diphosphate 5'-triphosphate + H+ | cytosol | 2.7.6.5 | COIDJP_00430 | -
Guanosine 3'-diphosphate 5'-triphosphate 3'-diphosphatase | Guanosine 3'-diphosphate 5'-triphosphate + H2O → GTP + Diphosphate | cytosol | 3.1.7.2 | COIDJP_05470 | -
Guanosine-5'-triphosphate,3'-diphosphate diphosphatase | Guanosine 3'-diphosphate 5'-triphosphate + H2O → H+ + Phosphate + Guanosine 3',5'-bis(diphosphate) | cytosol | 3.6.1.11, 3.6.1.40 | COIDJP_03134 or COIDJP_05562 | -
Hydroxyethylthiazole kinase | 4-Methyl-5-(2-hydroxyethyl)-thiazole + ATP → 4-Methyl-5-(2-phosphoethyl)-thiazole + ADP + H+ | cytosol | 2.7.1.50 | - | -
Hydroxymethylpyrimidine kinase (ATP) | 4-Amino-5-hydroxymethyl-2-methylpyrimidine + ATP → 4-Amino-2-methyl-5-phosphomethylpyrimidine + ADP + H+ | cytosol | 2.7.1.49 | COIDJP_04461 or COIDJP_06089 | -
Isochorismate synthase | Chorismate ⇌ Isochorismate | cytosol | 5.4.4.2 | - | -
Isochorismatase | H2O + Isochorismate → 2,3-Dihydro-2,3-dihydroxybenzoate + Pyruvate | cytosol | 3.3.2.1 | COIDJP_01503 or COIDJP_02476 or COIDJP_03158 | -
1-hydroxy-2-methyl-2-(E)-butenyl 4-diphosphate reductase (ipdp) | 1-hydroxy-2-methyl-2-(E)-butenyl 4-diphosphate + H+ + NADH → H2O + Isopentenyl diphosphate + NAD+ | cytosol | 1.17.1.2 | COIDJP_00580 or COIDJP_06192 | -
L threonine kinase | ATP + L-Threonine → ADP + H+ + L-Threonine O-3-phosphate | cytosol | 2.7.1.177 | COIDJP_00823 | -
3-methyl-2-oxobutanoate hydroxymethyltransferase | 3-Methyl-2-oxobutanoate + H2O + 5,10-Methylenetetrahydrofolate → 2-Dehydropantoate + 5,6,7,8-Tetrahydrofolate | cytosol | 2.1.2.11 | COIDJP_06234 | -
2-dehydropantoate 2-reductase | 2-Dehydropantoate + H+ + NADPH → NADP+ + (R)-Pantoate | cytosol | 1.1.1.169 | COIDJP_00199 or COIDJP_03646 | -
NAD diphosphatase | H2O + NAD+ → AMP + 2 H+ + NMN | cytosol | 3.6.1.22, 3.6.1.9 | COIDJP_00710 or COIDJP_00842 or COIDJP_01630 or COIDJP_02049 or COIDJP_04280 | -
Nicotinamide-nucleotide adenylyltransferase | ATP + H+ + NMN → NAD+ + Diphosphate | cytosol | 2.7.7.1, 2.7.7.18 | COIDJP_06061 | -
Nicotinamide-nucleotide amidase | H2O + NMN → Ammonium + Nicotinate D-ribonucleotide | cytosol | 3.5.1.42 | COIDJP_04068 | -
NMN nucleosidase | H2O + NMN → H+ + Nicotinamide + Alpha-D-Ribose 5-phosphate | cytosol | 3.2.2.14 | COIDJP_01111 | -
Nicotinamidase | H2O + Nicotinamide → Nicotinate + Ammonium | cytosol | 3.5.1.19 | COIDJP_01292 or COIDJP_03434 or COIDJP_03821 or COIDJP_05989 | -
Nicotinic acid mononucleotide pyrophosphorylase | ATP + H2O + Nicotinate + 5-Phospho-alpha-D-ribose 1-diphosphate → ADP + Nicotinate D-ribonucleotide + Phosphate + Diphosphate | cytosol | 6.3.4.21 | COIDJP_04792 | -
NAD kinase | ATP + NAD+ → ADP + H+ + NADP+ | cytosol | 2.7.1.23 | COIDJP_01952 | -
NAD nucleosidase | H2O + NAD+ → ADPribose + H+ + Nicotinamide | cytosol | 3.2.2.5, 3.2.2.6, 3.5.1.- | - | -
NAD synthase (nh3) | ATP + Deamino-NAD+ + Ammonium → AMP + H+ + NAD+ + Diphosphate | cytosol | 6.3.1.5, 6.3.5.1 | COIDJP_04793 | -
Nmn hydrolysis | H2O + NMN → Phosphate + N Ribosylnicotinamide | extracellular space | 3.1.3.-, 3.1.3.5 | COIDJP_03393 | -
Pyridoxal kinase | ATP + Pyridoxal → ADP + H+ + Pyridoxal 5'-phosphate | cytosol | 2.7.1.35 | COIDJP_05401 | -
Pyridoxine kinase | ATP + Pyridoxine → ADP + H+ + Pyridoxine 5'-phosphate | cytosol | 2.7.1.35 | COIDJP_05401 | -
O-succinylbenzoate-CoA synthase | 2-Succinyl-6-hydroxy-2,4-cyclohexadiene-1-carboxylate → H2O + O-Succinylbenzoate | cytosol | 4.2.1.113 | COIDJP_02388 | -

Genes: COIDJP_03188, COIDJP_00082, COIDJP_00406, COIDJP_00511, COIDJP_00799, COIDJP_00672, COIDJP_00345, COIDJP_01571, COIDJP_01044, COIDJP_04852, COIDJP_06011, COIDJP_06232, COIDJP_03898, COIDJP_04497, COIDJP_06330, COIDJP_05452, COIDJP_05327, COIDJP_00853, COIDJP_05695, COIDJP_01518, COIDJP_03321, COIDJP_06013, COIDJP_00569, COIDJP_00779, COIDJP_01271, COIDJP_04454, COIDJP_05659, COIDJP_01052, COIDJP_00214, COIDJP_00444, COIDJP_04912, COIDJP_06023, COIDJP_00580, COIDJP_06192, COIDJP_05116, COIDJP_05643, COIDJP_00196, COIDJP_06221, COIDJP_00199, COIDJP_03646, COIDJP_04155, COIDJP_06022, COIDJP_05763, COIDJP_00170, COIDJP_02392, COIDJP_02994, COIDJP_04137, COIDJP_02773, COIDJP_06346, COIDJP_06188, COIDJP_02522, COIDJP_06154, COIDJP_02925, COIDJP_01153, COIDJP_01241, COIDJP_06087, COIDJP_00430, COIDJP_05470, COIDJP_06333, COIDJP_01023, COIDJP_06243, COIDJP_02648, COIDJP_03159, COIDJP_06285, COIDJP_05715, COIDJP_00741, COIDJP_04455, COIDJP_05395, COIDJP_06018, COIDJP_03134, COIDJP_05562, COIDJP_05451, COIDJP_04401, COIDJP_05290, COIDJP_05543, COIDJP_04461, COIDJP_06089, COIDJP_01503, COIDJP_02476, COIDJP_03158, COIDJP_04710, COIDJP_00823, COIDJP_04139, COIDJP_06234, COIDJP_00710, COIDJP_00842, COIDJP_01630, COIDJP_02049, COIDJP_04280, COIDJP_01952, COIDJP_04793, COIDJP_04792, COIDJP_06061, COIDJP_04068, COIDJP_01111, COIDJP_03393, COIDJP_01292, COIDJP_03434, COIDJP_03821, COIDJP_05989, COIDJP_04555, COIDJP_06180, COIDJP_00575, COIDJP_05571, COIDJP_06049, COIDJP_04982, COIDJP_06233, COIDJP_04016, COIDJP_04291, COIDJP_05893, COIDJP_00876, COIDJP_01901, COIDJP_03835, COIDJP_05528, COIDJP_05935, COIDJP_03376, COIDJP_05560, COIDJP_05482, COIDJP_02890, COIDJP_05546, COIDJP_05923, COIDJP_06335, COIDJP_05671, COIDJP_05401, COIDJP_00224, COIDJP_00344, COIDJP_06012, COIDJP_06014, COIDJP_04136, COIDJP_03173, COIDJP_02388, COIDJP_05696, COIDJP_04172, COIDJP_06147, COIDJP_03558, COIDJP_05019, COIDJP_05691, COIDJP_05692, COIDJP_04324, COIDJP_06016, COIDJP_06088, COIDJP_00818, COIDJP_05545, COIDJP_05544, COIDJP_04950

Subsystem: Cofactor and Prosthetic Group Biosynthesis